Benzoate degradation in Arcobacter butzleri (strain RM4018)
Subsystem of Path2Models BMID000000140660, a genome-scale metabolic model of Arcobacter butzleri (strain RM4018). It holds 8 reactions and 5 genes.
The model assigns no subsystems; reactions are grouped by the KEGG pathway of their KEGG reaction, so a group may be only a fragment of its pathway. Arrows are two-way because the pipeline did not curate directions.

reaction | equation | compartment | EC | gene rule | PMID
R05586 | CoA + 3-oxopimeloyl-CoA(5-) ⇌ acetyl-CoA(4-) + glutaryl-CoA(5-) | intracellular | 2.3.1.- | ABU_RS08685 | -
acetaldehyde:NAD+ oxidoreductase (CoA-acetylating) | H(+) + NADH(2-) + acetyl-CoA(4-) ⇌ CoA + acetaldehyde + NAD(+) | intracellular | 1.2.1.10 | - | -
4-hydroxy-2-oxopentanoate pyruvate-lyase (acetaldehyde-forming) | pyruvate + acetaldehyde ⇌ 4-hydroxy-2-oxopentanoate | intracellular | 4.1.3.39 | ABU_RS07430 | -
2-Hydroxymuconate semialdehyde:NAD+ 6-oxidoreductase | 2-Hydroxymuconate semialdehyde + H2O + NAD(+) ⇌ H(+) + NADH(2-) + (3E)-2-oxohex-3-enedioate | intracellular | 1.2.1.-, 1.2.1.32, 1.2.1.85 | MetaCyc_GHWO_377_MONOMER | -
R03966 | (3E)-2-oxohex-3-enedioate ⇌ (3E)-2-oxohex-3-enedioate | intracellular | 5.3.2.-, 5.3.2.6 | ABU_RS04245 | -
4-Oxalocrotonate carboxy-lyase | H(+) + (3E)-2-oxohex-3-enedioate ⇌ CO(2) + 2-Hydroxy-2,4-pentadienoate | intracellular | 4.1.1.77 | - | -
2-hydroxymuconate-semialdehyde formylhydrolase | 2-Hydroxymuconate semialdehyde + H2O ⇌ H(+) + formate + 2-Hydroxy-2,4-pentadienoate | intracellular | 3.7.1.9 | MetaCyc_GHWO_744_MONOMER | -
Catechol:oxygen 2,3-oxidoreductase (decyclizing) | H(+) + 2-Hydroxymuconate semialdehyde ⇌ H(+) + catechol + dioxygen | intracellular | 1.13.11.2 | - | -

Genes: ABU_RS07430, ABU_RS08685, ABU_RS04245, MetaCyc_GHWO_744_MONOMER, MetaCyc_GHWO_377_MONOMER